Pathway: Nitrotoluene degradation - Leclercia sp. Colony189
KEGG pathway ler00633
Organism: Leclercia sp. Colony189 (Prokaryotes > Bacteria > Enterobacteria > Leclercia)
Genes are placed on KEGG's reference pathway by orthology. The organism may not use every step.
Class: Metabolism > Xenobiotics biodegradation and metabolism

[Reactions]
Trinitrotoluene => 4-Hydroxylamino-2,6-dinitrotoluene. Trinitrotoluene + 2 NADPH + 2 H+ <=> 4-Hydroxylamino-2,6-dinitrotoluene + 2 NADP+ + H2O (R08014, EC 1.-.-.-). Catalysed by nitroreductase: nfsA (GNG29_07355); nitroreductase / dihydropteridine reductase: nfsB (GNG29_05675).
Trinitrotoluene => 4-Hydroxylamino-2,6-dinitrotoluene. Trinitrotoluene + 2 NADH + 2 H+ <=> 4-Hydroxylamino-2,6-dinitrotoluene + 2 NAD+ + H2O (R08017, EC 1.-.-.-). Catalysed by nitroreductase: nfsA; nitroreductase / dihydropteridine reductase: nfsB.
Trinitrotoluene => 2-Hydroxylamino-4,6-dinitrotoluene. Trinitrotoluene + 2 NADH + 2 H+ <=> 2-Hydroxylamino-4,6-dinitrotoluene + 2 NAD+ + H2O (R08042, EC 1.-.-.-). Catalysed by nitroreductase: nfsA; nitroreductase / dihydropteridine reductase: nfsB.
